L-ornithine biosynthesis I in Roseicyclus elongatus
Subsystem of Roseibacterium-elongatum (paromita98/RECONSTRUCTION-OF-GENOME-SCALE-METABOLIC-MODEL), a genome-scale metabolic model of Roseicyclus elongatus. It holds 6 reactions and 3 genes.

1. N2-Acetyl-L-ornithine amidohydrolase (rxn00469_c0), EC 3.5.1.16
   H2O + N-Acetylornithine ⇌ Acetate + Ornithine  (cytosol)

2. N-acetyl-L-citrulline amidohydrolase (rxn15972_c0), EC 3.5.1.16
   H2O + N-Acetyl-L-citrulline ⇌ Citrulline + Acetate  (cytosol)

3. N2-Acetyl-L-ornithine:2-oxoglutarate aminotransferase (rxn01637_c0), EC 2.6.1.11, 2.6.1.69
   2-Oxoglutarate + N-Acetylornithine ⇌ L-Glutamate + 2-Acetamido-5-oxopentanoate  (cytosol)
   Genes: NZ_CP004372_1_1843574_1842396

4. Acetyl-CoA:L-glutamate N-acetyltransferase (rxn00192_c0), EC 2.3.1.1
   L-Glutamate + Acetyl-CoA → H+ + CoA + N-Acetyl-L-glutamate  (cytosol)
   Genes: NZ_CP004372_1_945091_943859

5. ATP:N-acetyl-L-glutamate 5-phosphotransferase (rxn01917_c0), EC 2.7.2.8
   ATP + N-Acetyl-L-glutamate ⇌ ADP + n-acetylglutamyl-phosphate  (cytosol)
   Genes: NZ_CP004372_1_1561543_1560686

6. N-acetyl-L-glutamate-5-semialdehyde:NADP+ 5-oxidoreductase (phosphrylating) (rxn02465_c0), EC 1.2.1.38
   Phosphate + NADP + 2-Acetamido-5-oxopentanoate ⇌ H+ + NADPH + n-acetylglutamyl-phosphate  (cytosol)